One subsystem of EMBL GEMs Mycobacterium tuberculosis H37Rv, a genome-scale metabolic model of Mycobacterium tuberculosis H37Rv: 51 reactions and 1 gene.
The model file names no subsystems; reactions are grouped by the subsystem or pathway that their identifiers have in BiGG, VMH, KEGG or MetaCyc, so a group may be only a fragment of its pathway.

reaction | equation | compartment | EC | gene rule | PMID
LalaDgluMdapDala (pentapeptide) transport via diffusion (extracellular to periplasm) | L-alanine-D-glutamate-meso-2,6-diaminoheptanedioate-D-alanine [extracellular space] <=> L-alanine-D-glutamate-meso-2,6-diaminoheptanedioate-D-alanine [periplasm] | several | - | - | -
Acetate transport via diffusion (extracellular to periplasm) | Acetate [extracellular space] <=> Acetate [periplasm] | several | - | arfA [NP_215414_1] | -
GlcNAc-anhMurNAc transport via diffusion (extracellular to periplasm) | N-Acetyl-D-glucosamine(anhydrous)N-Acetylmuramic acid [extracellular space] <=> N-Acetyl-D-glucosamine(anhydrous)N-Acetylmuramic acid [periplasm] | several | - | - | -
L-arginine transport via diffusion (extracellular to periplasm) | L-Arginine [extracellular space] <=> L-Arginine [periplasm] | several | - | - | -
Arsenite transport via diffusion (extracellular to periplasm) | Arsenite [extracellular space] <=> Arsenite [periplasm] | several | - | - | -
Butyrate transport via diffusion (extracellular to periplasm) | Butyrate (n-C4:0) [extracellular space] <=> Butyrate (n-C4:0) [periplasm] | several | - | arfA [NP_215414_1] | -
Calcium (Ca+2) transport via diffusion (extracellular to periplasm) | Calcium [extracellular space] <=> Calcium [periplasm] | several | 3.6.3.8 | arfA [NP_215414_1] | -
Cadmium (Cd+2) transport via diffusion (extracellular to periplasm) | Cadmium [extracellular space] <=> Cadmium [periplasm] | several | - | arfA [NP_215414_1] | -
Choline transport via diffusion (extracellular to periplasm) | Choline [extracellular space] <=> Choline [periplasm] | several | - | - | -
Chloride (Cl-1) transport via diffusion (extracellular to periplasm) | Chloride [extracellular space] <=> Chloride [periplasm] | several | - | arfA [NP_215414_1] | -
CO2 transport via diffusion (extracellular to periplasm) | CO2 [extracellular space] <=> CO2 [periplasm] | several | - | arfA [NP_215414_1] | -
Cobalt (Co+2) transport via diffusion (extracellular to periplasm) | Co2+ [extracellular space] <=> Co2+ [periplasm] | several | - | arfA [NP_215414_1] | -
L-carnitine transport via diffusion (extracellular to periplasm) | L-Carnitine [extracellular space] <=> L-Carnitine [periplasm] | several | - | - | -
Copper (Cu+2) transport via diffusion (extracellular to periplasm) | Cu2+ [extracellular space] <=> Cu2+ [periplasm] | several | - | arfA [NP_215414_1] | -
D-Alanine transport via diffusion (extracellular to periplasm) | D-Alanine [extracellular space] <=> D-Alanine [periplasm] | several | - | - | -
Decanoate transport via diffusion (extracellular to periplasm) | Decanoate (n-C10:0) [extracellular space] <=> Decanoate (n-C10:0) [periplasm] | several | - | - | -
Ethanol transport via diffusion (extracellular to periplasm) | Ethanol [extracellular space] <=> Ethanol [periplasm] | several | - | arfA [NP_215414_1] | -
Iron (II) transport via diffusion (extracellular to periplasm) | Fe2+ [extracellular space] <=> Fe2+ [periplasm] | several | - | arfA [NP_215414_1] | -
Iron (III) transport via diffusion (extracellular to periplasm) | Fe3+ [extracellular space] <=> Fe3+ [periplasm] | several | - | arfA [NP_215414_1] | -
Formate transport via diffusion (extracellular to periplasm) | Formate [extracellular space] <=> Formate [periplasm] | several | - | arfA [NP_215414_1] | -
D-gluconate transport via diffusion (extracellular to periplasm) | D-Gluconate [extracellular space] <=> D-Gluconate [periplasm] | several | - | - | -
Glucose transport via diffusion (extracellular to periplasm) | D-Glucose [extracellular space] <=> D-Glucose [periplasm] | several | - | - | -
D-glucuronat transport via diffusion (extracellular to periplasm) | D-Glucuronate [extracellular space] <=> D-Glucuronate [periplasm] | several | - | arfA [NP_215414_1] | -
Glycerol transport via diffusion (extracellular to periplasm) | Glycerol [extracellular space] <=> Glycerol [periplasm] | several | - | arfA [NP_215414_1] | -
H2O transport via diffusion (extracellular to periplasm) | H2O [extracellular space] <=> H2O [periplasm] | several | - | arfA [NP_215414_1] (can also be spontaneous) | -
Hydrogen transport via diffusion (extracellular to periplasm) | H2 [extracellular space] <=> H2 [periplasm] | several | - | arfA [NP_215414_1] | -
Proton transport via diffusion (extracellular to periplasm) | H+ [extracellular space] <=> H+ [periplasm] | several | - | arfA [NP_215414_1] | -
Hexanoate transport via diffusion (extracellular to periplasm) | Hexanoate (n-C6:0) [extracellular space] <=> Hexanoate (n-C6:0) [periplasm] | several | - | - | -
Hypoxanthine transport via diffusion (extracellular to periplasm) | Hypoxanthine [extracellular space] <=> Hypoxanthine [periplasm] | several | - | arfA [NP_215414_1] | -
L-isoleucine transport via diffusion (extracellular to periplasm) | L-Isoleucine [extracellular space] <=> L-Isoleucine [periplasm] | several | - | arfA [NP_215414_1] | -
Potassium transport via diffusion (extracellular to periplasm) | Potassium [extracellular space] <=> Potassium [periplasm] | several | - | arfA [NP_215414_1] | -
L-leucine transport via diffusion (extracellular to periplasm) | L-Leucine [extracellular space] <=> L-Leucine [periplasm] | several | - | arfA [NP_215414_1] | -
L-lysine transport via diffusion (extracellular to periplasm) | L-Lysine [extracellular space] <=> L-Lysine [periplasm] | several | - | arfA [NP_215414_1] | -
Methanol transport via diffusion (extracellular to periplasm) | Methanol [extracellular space] <=> Methanol [periplasm] | several | - | arfA [NP_215414_1] | -
Magnesium (Mg+2) transport via diffusion (extracellular to periplasm) | Magnesium [extracellular space] <=> Magnesium [periplasm] | several | - | arfA [NP_215414_1] | -
Manganese (Mn+2) transport via diffusion (extracellular to periplasm) | Mn2+ [extracellular space] <=> Mn2+ [periplasm] | several | - | arfA [NP_215414_1] | -
Molybdate transport via diffusion (extracellular to periplasm) | Molybdate [extracellular space] <=> Molybdate [periplasm] | several | - | arfA [NP_215414_1] | -
Methanesulfonate transport via diffusion (extracellular to periplasm) | Methanesulfonate [extracellular space] <=> Methanesulfonate [periplasm] | several | - | arfA [NP_215414_1] | -
Sodium transport via diffusion (extracellular to periplasm) | Sodium [extracellular space] <=> Sodium [periplasm] | several | - | arfA [NP_215414_1] | -
Ammonia transport via diffusion (extracellular to periplasm) | Ammonium [extracellular space] <=> Ammonium [periplasm] | several | - | arfA [NP_215414_1] (can also be spontaneous) | -
Nickel transport via diffusion (extracellular to periplasm) | Nickel [extracellular space] <=> Nickel [periplasm] | several | - | arfA [NP_215414_1] | -
Nitrite transport via diffusion (extracellular to periplasm) | Nitrite [extracellular space] <=> Nitrite [periplasm] | several | - | arfA [NP_215414_1] | -
Nitrate transport via diffusion (extracellular to periplasm) | Nitrate [extracellular space] <=> Nitrate [periplasm] | several | - | arfA [NP_215414_1] | -
Octanoate transport via diffusion (extracellular to periplasm) | Octanoate (n-C8:0) [extracellular space] <=> Octanoate (n-C8:0) [periplasm] | several | - | - | -
Phosphate transport via diffusion (extracellular to periplasm) | Phosphate [extracellular space] <=> Phosphate [periplasm] | several | - | arfA [NP_215414_1] | -
Propionate transport via diffusion | Propionate (n-C3:0) [extracellular space] <=> Propionate (n-C3:0) [periplasm] | several | - | arfA [NP_215414_1] | -
Pyruvate transport via diffusion (extracellular to periplasm) | Pyruvate [extracellular space] <=> Pyruvate [periplasm] | several | - | arfA [NP_215414_1] | -
Sulfate transport via diffusion (extracellular to periplasm) | Sulfate [extracellular space] <=> Sulfate [periplasm] | several | - | arfA [NP_215414_1] | -
Taurine transport via diffusion (extracellular to periplasm) | Taurine [extracellular space] <=> Taurine [periplasm] | several | - | arfA [NP_215414_1] | -
L-valine transport via diffusion (extracellular to periplasm) | L-Valine [extracellular space] <=> L-Valine [periplasm] | several | - | arfA [NP_215414_1] | -
Zinc (Zn+2) transport via diffusion (extracellular to periplasm) | Zinc [extracellular space] <=> Zinc [periplasm] | several | - | arfA [NP_215414_1] | -

Subsystem: Transport, Outer Membrane Porin